Exchange/demand reaction in Bacillus mycoides AH621
Subsystem of AGORA2 Bacillus mycoides AH621, a genome-scale metabolic model of Bacillus mycoides AH621, version 2.01. It holds 222 reactions and 135 genes.

1. Demand for ATP, Cytosolic
   ATP + H2O -> ADP + H+ + phosphate  (cytosol)
   MetaNetX MNXR892

2. DNA replication
   -> DNA replication  (cytosol)
   Genes: (BCERE0007_RS18605 or WP_002014908.1) and BCERE0007_RS16300 and BCERE0007_RS16295 and (BCERE0007_RS26780 or BCERE0007_RS07210 or BCERE0007_RS27185 or BCERE0007_RS17625 or BCERE0007_RS10765 or BCERE0007_RS27000) and (WP_002034986.1 or BCERE0007_RS25450) and BCERE0007_RS01420 and (WP_002143025.1 or BCERE0007_RS18610) and BCERE0007_RS19910 and (WP_002016481.1 or BCERE0007_RS25430) and BCERE0007_RS00065 and (BCERE0007_RS25435 or BCERE0007_RS12370) and unknown gene and (WP_002088184.1 or BCERE0007_RS17085) and BCERE0007_RS00110 and unknown gene and (WP_002012564.1 or WP_002108911.1 or BCERE0007_RS25350 or BCERE0007_RS10020) and BCERE0007_RS21185 and (BCERE0007_RS01610 or BCERE0007_RS21060) and (WP_002015179.1 or BCERE0007_RS19770) and (BCERE0007_RS25455 or WP_002016488.1) and BCERE0007_RS01425 and BCERE0007_RS17010 and BCERE0007_RS16905

3. Protein biosynthesis
   -> Protein biosynthesis  (cytosol)
   Genes: BCERE0007_RS00555 and BCERE0007_RS25345 and BCERE0007_RS17050 and BCERE0007_RS00435 and BCERE0007_RS01485 and BCERE0007_RS20290 and BCERE0007_RS00465 and BCERE0007_RS00615 and BCERE0007_RS21435 and BCERE0007_RS00520 and BCERE0007_RS20215 and BCERE0007_RS21040 and BCERE0007_RS00530 and (BCERE0007_RS10805 or BCERE0007_RS21050) and (WP_002107305.1 or BCERE0007_RS00275) and BCERE0007_RS00140 and BCERE0007_RS17210 and BCERE0007_RS00665 and BCERE0007_RS00535 and BCERE0007_RS00480 and BCERE0007_RS01490 and BCERE0007_RS00510 and BCERE0007_RS19635 and BCERE0007_RS00475 and (BCERE0007_RS16915 or WP_002014498.1) and BCERE0007_RS00525 and (BCERE0007_RS10095 or BCERE0007_RS20285) and BCERE0007_RS20635 and BCERE0007_RS00560 and BCERE0007_RS00515 and BCERE0007_RS00425 and BCERE0007_RS00610 and BCERE0007_RS00550 and BCERE0007_RS20970 and BCERE0007_RS16960 and BCERE0007_RS25355 and BCERE0007_RS00385 and BCERE0007_RS01495 and BCERE0007_RS17115 and unknown gene and BCERE0007_RS21035 and BCERE0007_RS00415 and BCERE0007_RS19905 and BCERE0007_RS17940 and BCERE0007_RS24665 and BCERE0007_RS00495 and BCERE0007_RS00030 and BCERE0007_RS19840 and BCERE0007_RS00655 and BCERE0007_RS17030 and BCERE0007_RS20975 and (BCERE0007_RS05600 or BCERE0007_RS15165) and BCERE0007_RS00605 and BCERE0007_RS00470 and BCERE0007_RS20645 and BCERE0007_RS00540 and BCERE0007_RS00580 and BCERE0007_RS21995 and BCERE0007_RS00490 and BCERE0007_RS00485 and BCERE0007_RS00500 and BCERE0007_RS00390 and BCERE0007_RS25330 and unknown gene and BCERE0007_RS00545 and BCERE0007_RS20965 and (BCERE0007_RS10070 or BCERE0007_RS17800) and BCERE0007_RS00505 and BCERE0007_RS25425 and BCERE0007_RS00345 and BCERE0007_RS20570 and BCERE0007_RS00460 and BCERE0007_RS00430 and BCERE0007_RS00575 and unknown gene and (BCERE0007_RS23465 or BCERE0007_RS21470) and (BCERE0007_RS24820 or BCERE0007_RS10045)

4. RNA transcription
   -> RNA transcription  (cytosol)
   Genes: BCERE0007_RS25300 and BCERE0007_RS17170 and BCERE0007_RS25295 and BCERE0007_RS07350 and BCERE0007_RS00595 and (WP_000764062.1 or BCERE0007_RS19765) and unknown gene and BCERE0007_RS17045 and unknown gene and (BCERE0007_RS17005 or WP_002014516.1 or WP_002009804.1) and (WP_002089963.1 or BCERE0007_RS25420) and BCERE0007_RS00590 and BCERE0007_RS00420

Boundary reactions, cytosol, leaves the system: 2-(Hydroxymethyl)phenol; 4-Hydroxy-benzyl alcohol; 5-deoxyribose; 5-Methylthio-D-ribose; S-Adenosyl-4-methylthio-2-oxobutanoate; Hydroquinone; Sodium; Biotin; 5-Deoxyadenosine; teichuronic acid (GlcA + GalNac, 45 repeating unit); [ThiS protein].

Boundary reactions, cytosol, both ways: 4,5-dihydroxy-2,3-pentanedione; Produced biomass; Peptidoglycan polymer (n-1 subunits); Sulfur; Thiocarboxy-[ThiS protein].

Boundary reactions, extracellular space, both ways: 2-Hydroxyphenylacetate; 2-Oxobutanoate; 4-Aminobutanoate; 4-Aminobenzoate; 5-Aminosalicylic Acid (Mesalamine); 5-Fluorouracil; 7-Aminoclonazepam; chenodeoxycholate; Tyr-194 of apo-glycogenin protein (primer for glycogen synthesis); Acetate; N-Acetyl-5-Aminosalicylic Acid; Acetoacetate; Acetaldehyde; N-acetyl-D-glucosamine; N-Acetylisoniazid; (R)-Acetoin; Adenine; Adenosine; Adenosylcobalamin; 2-Oxoglutarate; D-alanine; L-alanine; L-alanyl-L-aspartate; L-alanyl-L-glutamine; L-alanyl-L-glutamate; L-alanylglycine; L-alanyl-L-histidine; L-alanyl-L-leucine; L-alanyl-L-threonine; 7-Amino Nitrozepam; L-arabinose; Arbutin; L-arginine; Arsenobetaine; L-asparagine; arsenite; arsenate; L-aspartate; (R)-3-hydroxybutyrate; R R 2 3 Butanediol; Biotin; Butyrate; benzoate; Benzamide; calcium(2+); Cadmium; cellobiose; L-cysteinylglycine; Chloramphenicol; Choline; Cholate; Citrate; Chloride; Carbon dioxide; Co2+; crotonobetaine; Cu2+; L-cysteine; Cytidine; Clonazepam; 2-deoxyadenosine; deoxycholic acid; Deoxycytidine; laurate; Dextrin; Gemcitabine; 2,2-Difluorodeoxyuridine; glycochenodeoxycholate; Deoxyguanosine; Deoxyinosine; 2-deoxy-D-ribose; Deoxyuridine; Ethanol; 5-Fluorocytosine; Fe2+; Fe3+; Ferrichrome; Folate; Formate; D-Fructose; Fumarate; galactitol; D-Glucosamine; gamma-butyrobetaine; glycolaldehyde; glycocholate; D-glucose; D-gluconate; L-glutamine; L-glutamate; Glycine; Glycyl-L-asparagine; Glycyl-L-aspartate; glycine betaine; Glycerol; Glycerol 3-phosphate; Gly-Cys; Glycyl-L-glutamine; Glycyl-L-glutamate; glycogen, structure 2 (glycogenin-1,6-{7[1,4-Glc], 4[1,4-Glc]}); glycogen, structure 4 (glycogenin-1,6-{2[1,4-Glc], [1,4-Glc]}); glycogen, structure 5 (glycogenin-2[1,4-Glc]); Glycylleucine; Glycyl-L-methionine; Glycylphenylalanine; Glycylproline; Glycyl-L-tyrosine; Guanine; proton; Water; Hydrogen sulfide; Hg2+; L-histidine; Hypoxanthine; L-isoleucine; Inosine; Isoniazid; potassium; Kestose (2 fru, 1 glc inulin-type fructo-oligosaccharide); Kestopentaose (4 fru, 1 glc inulin-type fructo-oligosaccharide); Kestotetraose (3 fru, 1 glc inulin-type fructo-oligosaccharide); D-lactate; L-lactate; L-leucine; L-lysine; L-malate; Maltose; Maltohexaose; maltotriose; D-Mannose; methanol; D-Methionine; L-methionine; L-methionyl-L-alanine; L-methionine-R-sulfoxide; L-Methionine Sulfoxide; magnesium; Mn2+; D-Mannitol; Molybdate; Menaquinone 7; Menaquinone 8; Sodium; Nicotinate; Nicotinamide; Nitrosochloramphenicol; Ammonium; NMN; Nitrite; Nitrazepam, Benzalin, Neozepam.

Boundary reactions, extracellular space, both ways: O2; octadecanoate (n-C18:0); Ornithine; Orotate; oxalate(2-); Lead; L-phenylalanine; Protoheme; hydrogenphosphate; Pimelate; (R)-Pantothenate; Diphosphate; L-proline; Putrescine; Pyridoxamine; Pyridoxal; Pyridoxine; Pyruvate; Ubiquinone-8; R406; R788 (Fostamatinib); D-ribose; Riboflavin; Salicin; D-glucitol; D-serine; L-serine; Siroheme; sulfate; Spermidine; starch, structure 1 (1,6-{7[1,4-Glc], 4[1,4-Glc]}); starch, structure 2 (1,6-{2[1,4-Glc], [1,4-Glc]}); Succinate; Sucrose; Taurine; taurocholate; taurochenodeoxycholate; Taurodeoxycholic acid; Thiamin; L-threonine; Thymidine; Trehalose; L-tryptophan; thiosulfate(2-); tetradecanoate (n-C14:0); L-tyrosine; uracil; Urea; Uridine; L-valine; Xanthine; Zinc.